iML1515_plus_SACA (klamt-lab/SACA_calculations): Glycerophospholipid metabolism (part 1 of 2)
Organism: Escherichia coli str. K-12 substr. MG1655
248 reactions and 26 genes.
The model file names no subsystems; reactions are grouped by the subsystem or pathway that their identifiers have in BiGG, VMH, KEGG or MetaCyc, so a group may be only a fragment of its pathway.

reaction | equation | compartment | EC | gene rule | PMID
Glycerophosphodiester phosphodiesterase (Glycerophosphocholine) | Sn-Glycero-3-phosphocholine + H2O -> Choline + Glycerol 3-phosphate + H+ | cytosol | 3.1.4.46, 3.1.4.2 | ugpQ | -
Phosphatidylglycerol synthase (n-C18:0) | CDP-1,2-dioctadecanoylglycerol + Glycerol 3-phosphate -> CMP + H+ + Phosphatidylglycerophosphate (dioctadecanoyl, n-C18:0) | cytosol | 2.7.8.5 | pgsA | -
Phosphatidylglycerol phosphate phosphatase (n-C18:0) | H2O + Phosphatidylglycerophosphate (dioctadecanoyl, n-C18:0) -> Phosphatidylglycerol (dioctadecanoyl, n-C18:0) + Phosphate | cytosol | 3.1.3.27 | pgpB | -
Lysophospholipase L2 (acyltransferase, 2-acyl-glycerophosphoglycerol, n-C18:0) | 2-Acyl-sn-glycero-3-phosphoglycerol (n-C18:0) + Phosphatidylglycerol (dioctadecanoyl, n-C18:0) -> Acyl phosphatidylglycerol (n-C18:0) + Glycerophosphoglycerol | cytosol | - | pldB | -
Glycerophosphodiester phosphodiesterase (Glycerophosphoglycerol) | Glycerophosphoglycerol + H2O -> Glycerol 3-phosphate + Glycerol + H+ | cytosol | 3.1.4.46 | ugpQ | -
Glycerol-3-phosphate acyltransferase (C14:1) | Glycerol 3-phosphate + Cis-tetradec-7-enoyl-[acyl-carrier protein] (n-C14:1) -> 1-tetradec-7-enoyl-sn-glycerol 3-phosphate + Acyl carrier protein | cytosol | 2.3.1.15 | acpP and plsB | -
1-tetradec-7-enoyl-sn-glycerol 3-phosphate O-acyltransferase (n-C14:1) | 1-tetradec-7-enoyl-sn-glycerol 3-phosphate + Cis-tetradec-7-enoyl-[acyl-carrier protein] (n-C14:1) -> Acyl carrier protein + 1,2-ditetradec-7-enoyl-sn-glycerol 3-phosphate | cytosol | 2.3.1.51 | plsC | -
CDP-diacylglycerol synthetase (n-C14:1) | CTP + H+ + 1,2-ditetradec-7-enoyl-sn-glycerol 3-phosphate -> CDP-1,2-ditetradec-7-enoylglycerol + Diphosphate | cytosol | 2.7.7.41 | cdsA | -
CDP-Diacylglycerol pyrophostatase (n-C14:1) | CDP-1,2-ditetradec-7-enoylglycerol + H2O -> CMP + 2 H+ + 1,2-ditetradec-7-enoyl-sn-glycerol 3-phosphate | cytosol | 3.6.1.26 | cdh | -
Phosphatidate phosphatase (n-C14:1) | H2O + 1,2-ditetradec-7-enoyl-sn-glycerol 3-phosphate -> 1,2-Diacyl-sn-glycerol (ditetradec-7-enoyl, n-C14:1) + Phosphate | cytosol | - | pgpB | -
Diacylglycerol kinase (n-C14:1) | 1,2-Diacyl-sn-glycerol (ditetradec-7-enoyl, n-C14:1) + ATP -> ADP + H+ + 1,2-ditetradec-7-enoyl-sn-glycerol 3-phosphate | cytosol | - | dgkA | -
Phosphatidylglycerol synthase (n-C14:1) | CDP-1,2-ditetradec-7-enoylglycerol + Glycerol 3-phosphate -> CMP + H+ + Phosphatidylglycerophosphate (ditetradec-7-enoyl, n-C14:1) | cytosol | - | pgsA | -
Phosphatidylglycerol phosphate phosphatase (n-C14:1) | H2O + Phosphatidylglycerophosphate (ditetradec-7-enoyl, n-C14:1) -> Phosphatidylglycerol (ditetradec-7-enoyl, n-C14:1) + Phosphate | cytosol | - | pgpB | -
Lysophospholipase L2 (acyltransferase, 2-acyl-glycerophosphoglycerol, n-C14:1) | 2-Acyl-sn-glycero-3-phosphoglycerol (n-C14:1) + Phosphatidylglycerol (ditetradec-7-enoyl, n-C14:1) -> Acyl phosphatidylglycerol (n-C14:1) + Glycerophosphoglycerol | cytosol | - | pldB | -
Lysophospholipase L2 (acyltransferase, 2-acyl-glycerophosphoethanolamine, n-C14:1) | 2-Acyl-sn-glycero-3-phosphoethanolamine (n-C14:1) + Phosphatidylglycerol (ditetradec-7-enoyl, n-C14:1) -> Acyl phosphatidylglycerol (n-C14:1) + Sn-Glycero-3-phosphoethanolamine | cytosol | - | pldB | -
Glycerophosphodiester phosphodiesterase (Glycerophosphoethanolamine) | Sn-Glycero-3-phosphoethanolamine + H2O -> Ethanolamine + Glycerol 3-phosphate + H+ | cytosol | 3.1.4.46, 3.1.4.2 | ugpQ | -
Glycerol-3-phosphate acyltransferase (C18:1) | Glycerol 3-phosphate + Cis-octadec-11-enoyl-[acyl-carrier protein] (n-C18:1) -> 1-octadec-11-enoyl-sn-glycerol 3-phosphate + Acyl carrier protein | cytosol | 2.3.1.15 | acpP and plsB | -
1-octadec-7-enoyl-sn-glycerol 3-phosphate O-acyltransferase (n-C18:1) | 1-octadec-11-enoyl-sn-glycerol 3-phosphate + Cis-octadec-11-enoyl-[acyl-carrier protein] (n-C18:1) -> Acyl carrier protein + 1,2-dioctadec-11-enoyl-sn-glycerol 3-phosphate | cytosol | 2.3.1.51 | plsC | -
CDP-diacylglycerol synthetase (n-C18:1) | CTP + H+ + 1,2-dioctadec-11-enoyl-sn-glycerol 3-phosphate -> CDP-1,2-dioctadec-11-enoylglycerol + Diphosphate | cytosol | 2.7.7.41 | cdsA | -
CDP-Diacylglycerol pyrophostatase (n-C18:1) | CDP-1,2-dioctadec-11-enoylglycerol + H2O -> CMP + 2 H+ + 1,2-dioctadec-11-enoyl-sn-glycerol 3-phosphate | cytosol | 3.6.1.26 | cdh | -
Phosphatidate phosphatase (n-C18:1) | H2O + 1,2-dioctadec-11-enoyl-sn-glycerol 3-phosphate -> 1,2-Diacyl-sn-glycerol (dioctadec-11-enoyl, n-C18:1) + Phosphate | cytosol | - | pgpB | -
Diacylglycerol kinase (n-C18:1) | 1,2-Diacyl-sn-glycerol (dioctadec-11-enoyl, n-C18:1) + ATP -> ADP + H+ + 1,2-dioctadec-11-enoyl-sn-glycerol 3-phosphate | cytosol | - | dgkA | -
Phosphatidylglycerol synthase (n-C18:1) | CDP-1,2-dioctadec-11-enoylglycerol + Glycerol 3-phosphate -> CMP + H+ + Phosphatidylglycerophosphate (dioctadec-11-enoyl, n-C18:1) | cytosol | 2.7.8.5 | pgsA | -
Phosphatidylglycerol phosphate phosphatase (n-C18:1) | H2O + Phosphatidylglycerophosphate (dioctadec-11-enoyl, n-C18:1) -> Phosphatidylglycerol (dioctadec-11-enoyl, n-C18:1) + Phosphate | cytosol | 3.1.3.27 | pgpA | -
Lysophospholipase L2 (acyltransferase, 2-acyl-glycerophosphoglycerol, n-C18:1) | 2-Acyl-sn-glycero-3-phosphoglycerol (n-C18:1) + Phosphatidylglycerol (dioctadec-11-enoyl, n-C18:1) -> Acyl phosphatidylglycerol (n-C18:1) + Glycerophosphoglycerol | cytosol | - | pldB | -
Lysophospholipase L2 (acyltransferase, 2-acyl-glycerophosphoethanolamine, n-C18:1) | 2-Acyl-sn-glycero-3-phosphoethanolamine (n-C18:1) + Phosphatidylglycerol (dioctadec-11-enoyl, n-C18:1) -> Acyl phosphatidylglycerol (n-C18:1) + Sn-Glycero-3-phosphoethanolamine | cytosol | - | pldB | -
Cyclopropane fatty acid synthase (Phosphatidylglycerol, n-C18:0) | 2 S-Adenosyl-L-methionine + Phosphatidylglycerol (dioctadec-11-enoyl, n-C18:1) -> 2 S-Adenosyl-L-homocysteine + Cyclopropane phosphatidylglycerol (dioctadec-11,12-cyclo-anoyl, n-C18:0 cyclo) + 2 H+ | cytosol | 2.1.1.79 | cfa | -
Phosphatidylserine syntase (n-C18:1) | CDP-1,2-dioctadec-11-enoylglycerol + L-Serine -> CMP + H+ + Phosphatidylserine (dioctadec-11-enoyl, n-C18:1) | cytosol | 2.7.8.8 | pssA | -
Phosphatidylserine decarboxylase (n-C18:1) | H+ + Phosphatidylserine (dioctadec-11-enoyl, n-C18:1) -> CO2 + Phosphatidylethanolamine (dioctadec-11-enoyl, n-C18:1) | cytosol | 4.1.1.65 | psd | -
Cyclopropane fatty acid synthase (Phosphatidylethanolamine, n-C18:0) | 2 S-Adenosyl-L-methionine + Phosphatidylethanolamine (dioctadec-11-enoyl, n-C18:1) -> 2 S-Adenosyl-L-homocysteine + Cyclopropane phosphatidylethanolamine (dioctadec-11,12-cyclo-anoyl, n-C18:0 cyclo) + 2 H+ | cytosol | 2.1.1.79 | cfa | -
Glycerol-3-phosphate acyltransferase (C14:0) | Glycerol 3-phosphate + Myristoyl-ACP (n-C14:0ACP) -> 1-tetradecanoyl-sn-glycerol 3-phosphate + Acyl carrier protein | cytosol | 2.3.1.15 | acpP and plsB | -
1-tetradecanoyl-sn-glycerol 3-phosphate O-acyltransferase (n-C14:0) | 1-tetradecanoyl-sn-glycerol 3-phosphate + Myristoyl-ACP (n-C14:0ACP) -> Acyl carrier protein + 1,2-ditetradecanoyl-sn-glycerol 3-phosphate | cytosol | 2.3.1.51 | plsC | -
CDP-diacylglycerol synthetase (n-C14:0) | CTP + H+ + 1,2-ditetradecanoyl-sn-glycerol 3-phosphate -> CDP-1,2-ditetradecanoylglycerol + Diphosphate | cytosol | 2.7.7.41 | cdsA | -
Phosphatidylserine syntase (n-C14:0) | CDP-1,2-ditetradecanoylglycerol + L-Serine -> CMP + H+ + Phosphatidylserine (ditetradecanoyl, n-C14:0) | cytosol | - | pssA | -
Phosphatidylserine decarboxylase (n-C14:0) | H+ + Phosphatidylserine (ditetradecanoyl, n-C14:0) -> CO2 + Phosphatidylethanolamine (ditetradecanoyl, n-C14:0) | cytosol | - | psd | -
CDP-Diacylglycerol pyrophostatase (n-C14:0) | CDP-1,2-ditetradecanoylglycerol + H2O -> CMP + 2 H+ + 1,2-ditetradecanoyl-sn-glycerol 3-phosphate | cytosol | 3.6.1.26 | cdh | -
Phosphatidate phosphatase (n-C14:0) | H2O + 1,2-ditetradecanoyl-sn-glycerol 3-phosphate -> 1,2-Diacyl-sn-glycerol (ditetradecanoyl, n-C14:0) + Phosphate | cytosol | - | pgpB | -
Diacylglycerol kinase (n-C14:0) | 1,2-Diacyl-sn-glycerol (ditetradecanoyl, n-C14:0) + ATP -> ADP + H+ + 1,2-ditetradecanoyl-sn-glycerol 3-phosphate | cytosol | - | dgkA | -
Phosphatidylglycerol synthase (n-C14:0) | CDP-1,2-ditetradecanoylglycerol + Glycerol 3-phosphate -> CMP + H+ + Phosphatidylglycerophosphate (ditetradecanoyl, n-C14:0) | cytosol | - | pgsA | -
Phosphatidylglycerol phosphate phosphatase (n-C14:0) | H2O + Phosphatidylglycerophosphate (ditetradecanoyl, n-C14:0) -> Phosphatidylglycerol (ditetradecanoyl, n-C14:0) + Phosphate | cytosol | - | pgpB | -
Lysophospholipase L2 (acyltransferase, 2-acyl-glycerophosphoglycerol, n-C14:0) | 2-Acyl-sn-glycero-3-phosphoglycerol (n-C14:0) + Phosphatidylglycerol (ditetradecanoyl, n-C14:0) -> Acyl phosphatidylglycerol (n-C14:0) + Glycerophosphoglycerol | cytosol | - | pldB | -
Lysophospholipase L2 (acyltransferase, 2-acyl-glycerophosphoethanolamine, n-C14:0) | 2-Acyl-sn-glycero-3-phosphoethanolamine (n-C14:0) + Phosphatidylglycerol (ditetradecanoyl, n-C14:0) -> Acyl phosphatidylglycerol (n-C14:0) + Sn-Glycero-3-phosphoethanolamine | cytosol | - | pldB | -
Glycerol-3-phosphate acyltransferase (C16:0) | Glycerol 3-phosphate + Palmitoyl-ACP (n-C16:0ACP) -> 1-hexadecanoyl-sn-glycerol 3-phosphate + Acyl carrier protein | cytosol | 2.3.1.15 | acpP and plsB | -
1-hexadecanoyl-sn-glycerol 3-phosphate O-acyltransferase (n-C16:0) | 1-hexadecanoyl-sn-glycerol 3-phosphate + Palmitoyl-ACP (n-C16:0ACP) -> Acyl carrier protein + 1,2-dihexadecanoyl-sn-glycerol 3-phosphate | cytosol | 2.3.1.51 | plsC | -
CDP-diacylglycerol synthetase (n-C16:0) | CTP + H+ + 1,2-dihexadecanoyl-sn-glycerol 3-phosphate -> CDP-1,2-dihexadecanoylglycerol + Diphosphate | cytosol | 2.7.7.41 | cdsA | -
CDP-Diacylglycerol pyrophostatase (n-C16:0) | CDP-1,2-dihexadecanoylglycerol + H2O -> CMP + 2 H+ + 1,2-dihexadecanoyl-sn-glycerol 3-phosphate | cytosol | 3.6.1.26 | cdh | -
Phosphatidate phosphatase (n-C16:0) | H2O + 1,2-dihexadecanoyl-sn-glycerol 3-phosphate -> 1,2-Diacyl-sn-glycerol (dihexadecanoyl, n-C16:0) + Phosphate | cytosol | 3.1.3.4 | pgpB | -
Diacylglycerol kinase (n-C16:0) | 1,2-Diacyl-sn-glycerol (dihexadecanoyl, n-C16:0) + ATP -> ADP + H+ + 1,2-dihexadecanoyl-sn-glycerol 3-phosphate | cytosol | 2.7.1.107 | dgkA | -
Phosphatidylglycerol synthase (n-C16:0) | CDP-1,2-dihexadecanoylglycerol + Glycerol 3-phosphate -> CMP + H+ + Phosphatidylglycerophosphate (dihexadecanoyl, n-C16:0) | cytosol | 2.7.8.5 | pgsA | -
Phosphatidylglycerol phosphate phosphatase (n-C16:0) | H2O + Phosphatidylglycerophosphate (dihexadecanoyl, n-C16:0) -> Phosphatidylglycerol (dihexadecanoyl, n-C16:0) + Phosphate | cytosol | 3.1.3.27 | pgpB | -
Lysophospholipase L2 (acyltransferase, 2-acyl-glycerophosphoglycerol, n-C16:0) | 2-Acyl-sn-glycero-3-phosphoglycerol (n-C16:0) + Phosphatidylglycerol (dihexadecanoyl, n-C16:0) -> Acyl phosphatidylglycerol (n-C16:0) + Glycerophosphoglycerol | cytosol | - | pldB | -
Lysophospholipase L2 (acyltransferase, 2-acyl-glycerophosphoethanolamine, n-C16:0) | 2-Acyl-sn-glycero-3-phosphoethanolamine (n-C16:0) + Phosphatidylglycerol (dihexadecanoyl, n-C16:0) -> Acyl phosphatidylglycerol (n-C16:0) + Sn-Glycero-3-phosphoethanolamine | cytosol | - | pldB | -
Phosphatidylserine syntase (n-C16:0) | CDP-1,2-dihexadecanoylglycerol + L-Serine -> CMP + H+ + Phosphatidylserine (dihexadecanoyl, n-C16:0) | cytosol | 2.7.8.8 | pssA | -
Phosphatidylserine decarboxylase (n-C16:0) | H+ + Phosphatidylserine (dihexadecanoyl, n-C16:0) -> CO2 + Phosphatidylethanolamine (dihexadecanoyl, n-C16:0) | cytosol | 4.1.1.65 | psd | -
Glycerol-3-phosphate acyltransferase (C16:1) | Glycerol 3-phosphate + Cis-hexadec-9-enoyl-[acyl-carrier protein] (n-C16:1) -> 1-hexadec-9-enoyl-sn-glycerol 3-phosphate + Acyl carrier protein | cytosol | 2.3.1.15 | acpP and plsB | -
1-hexadec-7-enoyl-sn-glycerol 3-phosphate O-acyltransferase (n-C16:1) | 1-hexadec-9-enoyl-sn-glycerol 3-phosphate + Cis-hexadec-9-enoyl-[acyl-carrier protein] (n-C16:1) -> Acyl carrier protein + 1,2-dihexadec-9-enoyl-sn-glycerol 3-phosphate | cytosol | 2.3.1.51 | plsC | -
CDP-diacylglycerol synthetase (n-C16:1) | CTP + H+ + 1,2-dihexadec-9-enoyl-sn-glycerol 3-phosphate -> CDP-1,2-dihexadec-9-enoylglycerol + Diphosphate | cytosol | 2.7.7.41 | cdsA | -
CDP-Diacylglycerol pyrophostatase (n-C16:1) | CDP-1,2-dihexadec-9-enoylglycerol + H2O -> CMP + 2 H+ + 1,2-dihexadec-9-enoyl-sn-glycerol 3-phosphate | cytosol | 3.6.1.26 | cdh | -
Phosphatidate phosphatase (n-C16:1) | H2O + 1,2-dihexadec-9-enoyl-sn-glycerol 3-phosphate -> 1,2-Diacyl-sn-glycerol (dihexadec-9-enoyl, n-C16:1) + Phosphate | cytosol | - | pgpB | -
Diacylglycerol kinase (n-C16:1) | 1,2-Diacyl-sn-glycerol (dihexadec-9-enoyl, n-C16:1) + ATP -> ADP + H+ + 1,2-dihexadec-9-enoyl-sn-glycerol 3-phosphate | cytosol | - | dgkA | -
Phosphatidylserine syntase (n-C16:1) | CDP-1,2-dihexadec-9-enoylglycerol + L-Serine -> CMP + H+ + Phosphatidylserine (dihexadec-9-enoyl, n-C16:1) | cytosol | 2.7.8.8 | pssA | -
Phosphatidylserine decarboxylase (n-C16:1) | H+ + Phosphatidylserine (dihexadec-9-enoyl, n-C16:1) -> CO2 + Phosphatidylethanolamine (dihexadec-9enoyl, n-C16:1) | cytosol | 4.1.1.65 | psd | -
Cyclopropane fatty acid synthase (Phosphatidylethanolamine, n-C16:0) | 2 S-Adenosyl-L-methionine + Phosphatidylethanolamine (dihexadec-9enoyl, n-C16:1) -> 2 S-Adenosyl-L-homocysteine + Cyclopropane phosphatidylethanolamine (dihexadec-9,10-cyclo-anoyl, n-C16:0 cyclo) + 2 H+ | cytosol | 2.1.1.79 | cfa | -
Phosphatidylglycerol synthase (n-C16:1) | CDP-1,2-dihexadec-9-enoylglycerol + Glycerol 3-phosphate -> CMP + H+ + Phosphatidylglycerophosphate (dihexadec-9-enoyl, n-C16:1) | cytosol | 2.7.8.5 | pgsA | -
Phosphatidylglycerol phosphate phosphatase (n-C16:1) | H2O + Phosphatidylglycerophosphate (dihexadec-9-enoyl, n-C16:1) -> Phosphatidylglycerol (dihexadec-9-enoyl, n-C16:1) + Phosphate | cytosol | 3.1.3.27 | pgpB | -
Lysophospholipase L2 (acyltransferase, 2-acyl-glycerophosphoglycerol, n-C16:1) | 2-Acyl-sn-glycero-3-phosphoglycerol (n-C16:1) + Phosphatidylglycerol (dihexadec-9-enoyl, n-C16:1) -> Acyl phosphatidylglycerol (n-C16:1) + Glycerophosphoglycerol | cytosol | - | pldB | -
Cyclopropane fatty acid synthase (Phosphatidylglycerol, n-C16:0) | 2 S-Adenosyl-L-methionine + Phosphatidylglycerol (dihexadec-9-enoyl, n-C16:1) -> 2 S-Adenosyl-L-homocysteine + Cyclopropane phosphatidylglycerol (dihexadec-9,10-cyclo-anoyl, n-C16:0 cyclo) + 2 H+ | cytosol | 2.1.1.79 | cfa | -
Lysophospholipase L2 (acyltransferase, 2-acyl-glycerophosphoethanolamine, n-C16:1) | 2-Acyl-sn-glycero-3-phosphoethanolamine (n-C16:1) + Phosphatidylglycerol (dihexadec-9-enoyl, n-C16:1) -> Acyl phosphatidylglycerol (n-C16:1) + Sn-Glycero-3-phosphoethanolamine | cytosol | - | pldB | -
Glycerol-3-phosphate acyltransferase (C18:0) | Glycerol 3-phosphate + Octadecanoyl-ACP (n-C18:0ACP) -> 1-octadecanoyl-sn-glycerol 3-phosphate + Acyl carrier protein | cytosol | 2.3.1.15 | acpP and plsB | -
1-octadecanoyl-sn-glycerol 3-phosphate O-acyltransferase (n-C18:0) | 1-octadecanoyl-sn-glycerol 3-phosphate + Octadecanoyl-ACP (n-C18:0ACP) -> Acyl carrier protein + 1,2-dioctadecanoyl-sn-glycerol 3-phosphate | cytosol | 2.3.1.51 | plsC | -
CDP-diacylglycerol synthetase (n-C18:0) | CTP + H+ + 1,2-dioctadecanoyl-sn-glycerol 3-phosphate -> CDP-1,2-dioctadecanoylglycerol + Diphosphate | cytosol | 2.7.7.41 | cdsA | -
Phosphatidylserine syntase (n-C18:0) | CDP-1,2-dioctadecanoylglycerol + L-Serine -> CMP + H+ + Phosphatidylserine (dioctadecanoyl, n-C18:0) | cytosol | 2.7.8.8 | pssA | -
Phosphatidylserine decarboxylase (n-C18:0) | H+ + Phosphatidylserine (dioctadecanoyl, n-C18:0) -> CO2 + Phosphatidylethanolamine (dioctadecanoyl, n-C18:0) | cytosol | 4.1.1.65 | psd | -
CDP-Diacylglycerol pyrophostatase (n-C18:0) | CDP-1,2-dioctadecanoylglycerol + H2O -> CMP + 2 H+ + 1,2-dioctadecanoyl-sn-glycerol 3-phosphate | cytosol | 3.6.1.26 | cdh | -
Phosphatidate phosphatase (n-C18:0) | H2O + 1,2-dioctadecanoyl-sn-glycerol 3-phosphate -> 1,2-Diacyl-sn-glycerol (dioctadecanoyl, n-C18:0) + Phosphate | cytosol | - | pgpB | -
Diacylglycerol kinase (n-C18:0) | 1,2-Diacyl-sn-glycerol (dioctadecanoyl, n-C18:0) + ATP -> ADP + H+ + 1,2-dioctadecanoyl-sn-glycerol 3-phosphate | cytosol | - | dgkA | -
Glycerol-3-phosphate acyltransferase (C12:0) | Dodecanoyl-ACP (n-C12:0ACP) + Glycerol 3-phosphate -> 1-dodecanoyl-sn-glycerol 3-phosphate + Acyl carrier protein | cytosol | 2.3.1.15 | acpP and plsB | -
1-tetradecanoyl-sn-glycerol 3-phosphate O-acyltransferase (n-C12:0) | 1-dodecanoyl-sn-glycerol 3-phosphate + Dodecanoyl-ACP (n-C12:0ACP) -> Acyl carrier protein + 1,2-didodecanoyl-sn-glycerol 3-phosphate | cytosol | 2.3.1.51 | plsC | -
Phosphatidate phosphatase (n-C12:0) | H2O + 1,2-didodecanoyl-sn-glycerol 3-phosphate -> 1,2-Diacyl-sn-glycerol (didodecanoyl, n-C12:0) + Phosphate | cytosol | - | pgpB | -
Diacylglycerol kinase (n-C12:0) | 1,2-Diacyl-sn-glycerol (didodecanoyl, n-C12:0) + ATP -> ADP + H+ + 1,2-didodecanoyl-sn-glycerol 3-phosphate | cytosol | - | dgkA | -
CDP-diacylglycerol synthetase (n-C12:0) | CTP + H+ + 1,2-didodecanoyl-sn-glycerol 3-phosphate -> CDP-1,2-didodecanoylglycerol + Diphosphate | cytosol | 2.7.7.41 | cdsA | -
Phosphatidylglycerol synthase (n-C12:0) | CDP-1,2-didodecanoylglycerol + Glycerol 3-phosphate -> CMP + H+ + Phosphatidylglycerophosphate (didodecanoyl, n-C12:0) | cytosol | 2.7.8.5 | pgsA | -
Phosphatidylglycerol phosphate phosphatase (n-C14:0) | H2O + Phosphatidylglycerophosphate (didodecanoyl, n-C12:0) -> Phosphatidylglycerol (didodecanoyl, n-C12:0) + Phosphate | cytosol | 3.1.3.27 | pgpB | -
Lysophospholipase L2 (acyltransferase, 2-acyl-glycerophosphoglycerol, n-C12:0) | 2-Acyl-sn-glycero-3-phosphoglycerol (n-C12:0) + Phosphatidylglycerol (didodecanoyl, n-C12:0) -> Acyl phosphatidylglycerol (n-C12:0) + Glycerophosphoglycerol | cytosol | - | pldB | -
Lysophospholipase L2 (acyltransferase, 2-acyl-glycerophosphoethanolamine, n-C12:0) | 2-Acyl-sn-glycero-3-phosphoethanolamine (n-C12:0) + Phosphatidylglycerol (didodecanoyl, n-C12:0) -> Acyl phosphatidylglycerol (n-C12:0) + Sn-Glycero-3-phosphoethanolamine | cytosol | - | pldB | -
CDP-Diacylglycerol pyrophostatase (n-C12:0) | CDP-1,2-didodecanoylglycerol + H2O -> CMP + 2 H+ + 1,2-didodecanoyl-sn-glycerol 3-phosphate | cytosol | 3.6.1.26 | cdh | -
Phosphatidylserine syntase (n-C12:0) | CDP-1,2-didodecanoylglycerol + L-Serine -> CMP + H+ + Phosphatidylserine (didodecanoyl, n-C12:0) | cytosol | 2.7.8.8 | pssA | -
Phosphatidylserine decarboxylase (n-C12:0) | H+ + Phosphatidylserine (didodecanoyl, n-C12:0) -> CO2 + Phosphatidylethanolamine (didodecanoyl, n-C12:0) | cytosol | 4.1.1.65 | psd | -
Acyl-phosphate:glycerol-3-phosphate acyltransferase (C14:0) | Glycerol 3-phosphate + Tetradecanoyl-phosphate (n-C14:0) -> 1-tetradecanoyl-sn-glycerol 3-phosphate + H+ + Phosphate | cytosol | - | plsY | -
Acyl-phosphate:glycerol-3-phosphate acyltransferase (C14:1) | Glycerol 3-phosphate + Tetradecanoyl-phosphate (n-C14:1) -> 1-tetradec-7-enoyl-sn-glycerol 3-phosphate + H+ + Phosphate | cytosol | - | plsY | -
Acyl-phosphate:glycerol-3-phosphate acyltransferase (C18:1) | Glycerol 3-phosphate + Octadecanoyl-phosphate (n-C18:1) -> 1-octadec-11-enoyl-sn-glycerol 3-phosphate + H+ + Phosphate | cytosol | - | plsY | -
Acyl-phosphate:glycerol-3-phosphate acyltransferase (C16:0) | Glycerol 3-phosphate + Hexadecanoyl-phosphate (n-C16:0) -> 1-hexadecanoyl-sn-glycerol 3-phosphate + H+ + Phosphate | cytosol | - | plsY | -
Acyl-phosphate:glycerol-3-phosphate acyltransferase (C16:1) | Glycerol 3-phosphate + Hexadecanoyl-phosphate (n-C16:1) -> 1-hexadec-9-enoyl-sn-glycerol 3-phosphate + H+ + Phosphate | cytosol | - | plsY | -
Acyl-phosphate:glycerol-3-phosphate acyltransferase (C18:0) | Glycerol 3-phosphate + Octadecanoyl-phosphate (n-C18:0) -> 1-octadecanoyl-sn-glycerol 3-phosphate + H+ + Phosphate | cytosol | - | plsY | -
Acyl-phosphate:glycerol-3-phosphate acyltransferase (C12:0) | Dodecanoly-phosphate (n-C12:0) + Glycerol 3-phosphate -> 1-dodecanoyl-sn-glycerol 3-phosphate + H+ + Phosphate | cytosol | - | plsY | -
Phosphatidylserine syntase (n-C14:1) | CDP-1,2-ditetradec-7-enoylglycerol + L-Serine -> CMP + H+ + Phosphatidylserine (ditetradec-7-enoyl, n-C14:1) | cytosol | - | pssA | -
Phosphatidylserine decarboxylase (n-C14:1) | H+ + Phosphatidylserine (ditetradec-7-enoyl, n-C14:1) -> CO2 + Phosphatidylethanolamine (ditetradec-7-enoyl, n-C14:1) | cytosol | - | psd | -
Lysophospholipase L2 (acyltransferase, 2-acyl-glycerophosphoethanolamine, n-C18:0) | 2-Acyl-sn-glycero-3-phosphoethanolamine (n-C18:0) + Phosphatidylglycerol (dioctadecanoyl, n-C18:0) -> Acyl phosphatidylglycerol (n-C18:0) + Sn-Glycero-3-phosphoethanolamine | cytosol | - | pldB | -
Glycerophosphodiester phosphodiesterase (Glycerophosphoinositol) | Sn-Glycero-3-phospho-1-inositol + H2O -> Glycerol 3-phosphate + H+ + Myo-Inositol | cytosol | 3.1.4.44 | ugpQ | -
Glycerophosphodiester phosphodiesterase (Glycerophosphocholine) | Sn-Glycero-3-phosphocholine + H2O -> Choline + Glycerol 3-phosphate + H+ | periplasm | 3.1.4.46, 3.1.4.2 | glpQ | -
Glycerophosphodiester phosphodiesterase (Glycerophosphoinositol) | Sn-Glycero-3-phospho-1-inositol + H2O -> Glycerol 3-phosphate + H+ + Myo-Inositol | periplasm | 3.1.4.44 | glpQ | -
Glycerophosphodiester phosphodiesterase (Glycerophosphoserine) | Glycerophosphoserine + H2O -> Glycerol 3-phosphate + H+ + L-Serine | periplasm | 3.1.4.46 | glpQ | -
Phospholipase A1 (phosphatidylethanolamine, n-C14:0) (periplasm) | H2O + Phosphatidylethanolamine (ditetradecanoyl, n-C14:0) -> 2-Acyl-sn-glycero-3-phosphoethanolamine (n-C14:0) + H+ + Tetradecanoate (n-C14:0) | periplasm | - | pldA | -
Lysophospholipase L2 (2-acylglycerophosphoethanolamine, n-C14:0) | 2-Acyl-sn-glycero-3-phosphoethanolamine (n-C14:0) + H2O -> Sn-Glycero-3-phosphoethanolamine + H+ + Tetradecanoate (n-C14:0) | cytosol | - | pldB | -
2-acyl-glycerophospho-ethanolamine acyltransferase (n-C14:0) | 2-Acyl-sn-glycero-3-phosphoethanolamine (n-C14:0) + ATP + Tetradecanoate (n-C14:0) -> AMP + Phosphatidylethanolamine (ditetradecanoyl, n-C14:0) + Diphosphate | cytosol | - | aas | -
2-acyl-glycerophospho-glycerol acyltransferase (n-C14:0) | 2-Acyl-sn-glycero-3-phosphoglycerol (n-C14:0) + ATP + Tetradecanoate (n-C14:0) -> AMP + Phosphatidylglycerol (ditetradecanoyl, n-C14:0) + Diphosphate | cytosol | - | aas | -
Phospholipase A1 (phosphatidylethanolamine, n-C16:0) (periplasm) | H2O + Phosphatidylethanolamine (dihexadecanoyl, n-C16:0) -> 2-Acyl-sn-glycero-3-phosphoethanolamine (n-C16:0) + H+ + Hexadecanoate (n-C16:0) | periplasm | 3.1.1.32 | pldA | -
Phospholipase A1 (phosphatidylethanolamine, n-C16:1) (periplasm) | H2O + Phosphatidylethanolamine (dihexadec-9enoyl, n-C16:1) -> 2-Acyl-sn-glycero-3-phosphoethanolamine (n-C16:1) + H+ + Hexadecenoate (n-C16:1) | periplasm | - | pldA | -
Lysophospholipase L2 (2-acylglycerophosphoethanolamine, n-C18:0) | 2-Acyl-sn-glycero-3-phosphoethanolamine (n-C18:0) + H2O -> Sn-Glycero-3-phosphoethanolamine + H+ + Octadecanoate (n-C18:0) | cytosol | 3.1.1.5 | pldB | -
2-acyl-glycerophospho-glycerol acyltransferase (n-C18:0) | 2-Acyl-sn-glycero-3-phosphoglycerol (n-C18:0) + ATP + Octadecanoate (n-C18:0) -> AMP + Phosphatidylglycerol (dioctadecanoyl, n-C18:0) + Diphosphate | cytosol | - | aas | -
2-acyl-glycerophospho-ethanolamine acyltransferase (n-C18:0) | 2-Acyl-sn-glycero-3-phosphoethanolamine (n-C18:0) + ATP + Octadecanoate (n-C18:0) -> AMP + Phosphatidylethanolamine (dioctadecanoyl, n-C18:0) + Diphosphate | cytosol | 2.3.1.40 | aas | -
Lysophospholipase L2 (2-acylglycerophosphoglycerol, n-C16:1) | 2-Acyl-sn-glycero-3-phosphoglycerol (n-C16:1) + H2O -> Glycerophosphoglycerol + H+ + Hexadecenoate (n-C16:1) | cytosol | - | pldB | -
2-acyl-glycerophospho-ethanolamine acyltransferase (n-C16:1) | 2-Acyl-sn-glycero-3-phosphoethanolamine (n-C16:1) + ATP + Hexadecenoate (n-C16:1) -> AMP + Phosphatidylethanolamine (dihexadec-9enoyl, n-C16:1) + Diphosphate | cytosol | - | aas | -
2-acyl-glycerophospho-glycerol acyltransferase (n-C16:1) | 2-Acyl-sn-glycero-3-phosphoglycerol (n-C16:1) + ATP + Hexadecenoate (n-C16:1) -> AMP + Phosphatidylglycerol (dihexadec-9-enoyl, n-C16:1) + Diphosphate | cytosol | - | aas | -
Lysophospholipase L2 (2-acylglycerophosphoglycerol, n-C18:1) | 2-Acyl-sn-glycero-3-phosphoglycerol (n-C18:1) + H2O -> Glycerophosphoglycerol + H+ + Octadecenoate (n-C18:1) | cytosol | - | pldB | -
2-acyl-glycerophospho-glycerol acyltransferase (n-C18:1) | 2-Acyl-sn-glycero-3-phosphoglycerol (n-C18:1) + ATP + Octadecenoate (n-C18:1) -> AMP + Phosphatidylglycerol (dioctadec-11-enoyl, n-C18:1) + Diphosphate | cytosol | - | aas | -
2-acyl-glycerophospho-ethanolamine acyltransferase (n-C18:1) | 2-Acyl-sn-glycero-3-phosphoethanolamine (n-C18:1) + ATP + Octadecenoate (n-C18:1) -> AMP + Phosphatidylethanolamine (dioctadec-11-enoyl, n-C18:1) + Diphosphate | cytosol | - | aas | -
Lysophospholipase L2 (2-acylglycerophosphoethanolamine, n-C14:1) | 2-Acyl-sn-glycero-3-phosphoethanolamine (n-C14:1) + H2O -> Sn-Glycero-3-phosphoethanolamine + H+ + Tetradecenoate (n-C14:1) | cytosol | - | pldB | -
2-acyl-glycerophospho-ethanolamine acyltransferase (n-C14:1) | 2-Acyl-sn-glycero-3-phosphoethanolamine (n-C14:1) + ATP + Tetradecenoate (n-C14:1) -> AMP + Phosphatidylethanolamine (ditetradec-7-enoyl, n-C14:1) + Diphosphate | cytosol | - | aas | -
2-acyl-glycerophospho-glycerol acyltransferase (n-C14:1) | 2-Acyl-sn-glycero-3-phosphoglycerol (n-C14:1) + ATP + Tetradecenoate (n-C14:1) -> AMP + Phosphatidylglycerol (ditetradec-7-enoyl, n-C14:1) + Diphosphate | cytosol | - | aas | -
Lysophospholipase L2 (2-acylglycerophosphoethanolamine, n-C16:1) | 2-Acyl-sn-glycero-3-phosphoethanolamine (n-C16:1) + H2O -> Sn-Glycero-3-phosphoethanolamine + H+ + Hexadecenoate (n-C16:1) | cytosol | - | pldB | -
Lysophospholipase L2 (2-acylglycerophosphoethanolamine, n-C18:1) | 2-Acyl-sn-glycero-3-phosphoethanolamine (n-C18:1) + H2O -> Sn-Glycero-3-phosphoethanolamine + H+ + Octadecenoate (n-C18:1) | cytosol | - | pldB | -
Lysophospholipase L2 (2-acylglycerophosphoglycerol, n-C18:0) | 2-Acyl-sn-glycero-3-phosphoglycerol (n-C18:0) + H2O -> Glycerophosphoglycerol + H+ + Octadecanoate (n-C18:0) | cytosol | - | pldB | -